Nucleotide interconversion in Escherichia coli MP021561 3
Subsystem of AGORA2 Escherichia coli MP021561 3, a genome-scale metabolic model of Escherichia coli MP021561 3, version 2.01. It holds 86 reactions and 75 genes.

- 2,3-cyclic UMP(1-) + H2O → 3-UMP(2-) + H+ in the cytosol. 2,3-Cyclic UMP 3-nucleotidohydrolase (EC 3.1.4.16), encoded by ECMP0215613_RS25860.
- 2,3-Cyclic CMP + H2O → 3-cmp + H+ in the cytosol. 2,3-Cyclic CMP 3-nucleotidohydrolase (EC 3.1.4.16), encoded by ECMP0215613_RS25860.
- 2,3-Cyclic AMP + H2O → 3-AMP(2-) + H+ in the cytosol. 2,3-Cyclic AMP 3-nucleotidohydrolase (EC 3.1.4.16), encoded by ECMP0215613_RS25860.
- 2,3-Cyclic GMP + H2O → 3-GMP + H+ in the cytosol. 2,3-Cyclic GMP 3-nucleotidohydrolase (EC 3.1.4.16), encoded by ECMP0215613_RS25860.
- AMP + ATP ⇌ 2 ADP in the cytosol. Adenylate Kinase (EC 2.7.4.3), encoded by 1116137.3.1085_17.peg.
- AMP + GTP ⇌ ADP + GDP in the cytosol. Adentylate Kinase (GTP) (EC 2.7.4.10, 2.7.4.4), encoded by 1116137.3.1085_17.peg.
- ATP → 3,5-cyclic AMP(1-) + Diphosphate in the cytosol. Adenylate Cyclase (EC 4.6.1.1), encoded by (WP_000281680.1 or ECMP0215613_RS19530 or ECMP0215613_RS23710) or (WP_000281680.1 or ECMP0215613_RS23710 or ECMP0215613_RS19530).
- 3,5-cyclic AMP(1-) + H2O → AMP + H+ in the cytosol. 3, 5-Cyclic-Nucleotide Phosphodiesterase (EC 3.1.4.17, 3.1.4.53), encoded by ECMP0215613_RS19415 or ECMP0215613_RS01565.
- ADPribose + H2O → AMP + 2 H+ + alpha-D-Ribose 5-phosphate in the cytosol. ADPribose Diphosphatase (EC 3.6.1.13), encoded by WP_000917117.1 or ECMP0215613_RS19425.
- AMP + H2O → Adenine + alpha-D-Ribose 5-phosphate in the cytosol. AMP nucleosidase (EC 3.2.2.4), encoded by ECMP0215613_RS21655 or WP_001060216.1.
- Adenine + H2O + H+ → Hypoxanthine + Ammonium in the cytosol. adenine deaminase (EC 3.5.4.2), encoded by ECMP0215613_RS22965 or WP_001422549.1.
- H2O + Hypoxanthine + NAD+ → H+ + NADH + Xanthine in the cytosol. hypoxanthine dehydrogenase (EC 1.17.1.4), encoded by ECMP0215613_RS04385 or ECMP0215613_RS17965 or ECMP0215613_RS17970 or ECMP0215613_RS17975.
- phosphate + xanthosine ⇌ alpha-D-Ribose 1-phosphate + Xanthine in the cytosol. Purine-Nucleoside Phosphorylase (Xanthosine) (EC 2.4.2.-, 2.4.2.1), encoded by ECMP0215613_RS27180 or ECMP0215613_RS15425 or (WP_000084573.1 or WP_000224879.1).
- Adenosine + phosphate ⇌ Adenine + alpha-D-Ribose 1-phosphate in the cytosol. Purine-Nucleoside Phosphorylase (Adenosine) (EC 2.4.2.1), encoded by ECMP0215613_RS27180 or ECMP0215613_RS15425 or (WP_000084573.1 or WP_000224879.1).
- P(1),P(4)-bis(5-adenosyl) tetraphosphate(4-) + H2O → 2 ADP + 2 H+ in the cytosol. Ap4A hydrolase (EC 3.6.1.41), encoded by ECMP0215613_RS03265.
- H2O + adenosine 3,5-bismonophosphate(4-) → AMP + phosphate in the cytosol. 3, 5-Bisphosphate Nucleotidase (EC 3.1.3.7, 3.1.3.97), encoded by ECMP0215613_RS25865.
- 3,5-Cyclic nucleotide + H2O ⇌ Nucleoside 5-phosphate in the cytosol. 3,5-Cyclic-nucleotide 5-nucleotidohydrolase, encoded by ECMP0215613_RS19415 or ECMP0215613_RS01565.
- ATP + Cytidine → ADP + CMP + H+ in the cytosol. ATPcytidine 5-Phosphotransferase (EC 2.7.1.213, 2.7.1.48), encoded by ECMP0215613_RS13805 or WP_001295424.1 or (WP_000808376.1 or ECMP0215613_RS17525).
- Cytidine + GTP → CMP + GDP + H+ in the cytosol. cytidine kinase (GTP) (EC 2.7.1.213, 2.7.1.48), encoded by ECMP0215613_RS13805 or WP_001295424.1 or (ECMP0215613_RS17525 or WP_000808376.1).
- ATP + CMP ⇌ ADP + CDP in the cytosol. Cytidylate Kinase (CMP) (EC 2.7.4.14, 2.7.4.25), encoded by WP_000125016.1 or ECMP0215613_RS07740.
- AMP + CTP ⇌ ADP + CDP in the cytosol. adenylate kinase (CTP), encoded by 1116137.3.1085_17.peg.
- ATP + CDP ⇌ ADP + CTP in the cytosol. Nucleoside-Diphosphate Kinase (ATP:CDP) (EC 2.7.4.6), encoded by ECMP0215613_RS15970 or WP_000963837.1.
- CTP + H2O + H+ → Ammonium + UTP in the cytosol. dCTP deaminase (EC 3.5.4.13), encoded by ECMP0215613_RS13800 or WP_001234767.1.
- ATP + Ammonium + UTP → ADP + CTP + 2 H+ + phosphate in the cytosol. CTP Synthase (NH3) (EC 6.3.4.2), encoded by ECMP0215613_RS17145 or (ECMP0215613_RS20155 or WP_000207685.1).
- CTP + Reduced thioredoxin → dCTP + H2O + Oxidized thioredoxin in the cytosol. ribonucleoside-triphosphate reductase (CTP) (EC 1.17.4.2), encoded by ECMP0215613_RS25975.
- AMP + dCTP ⇌ ADP + dCDP in the cytosol. adenylate kinase (dCTP), encoded by 1116137.3.1085_17.peg.
- ATP + dCMP ⇌ ADP + dCDP in the cytosol. Cytidylate Kinase (dCMP) (EC 2.7.4.13, 2.7.4.14, 2.7.4.25), encoded by ECMP0215613_RS07740 or WP_000125016.1.
- ATP + dCDP ⇌ ADP + dCTP in the cytosol. Nucleoside-Diphosphate Kinase (ATP:dCDP) (EC 2.7.4.6), encoded by ECMP0215613_RS15970 or WP_000963837.1.
- dCTP + H2O + H+ → dUTP + Ammonium in the cytosol. dCTP deaminase (EC 3.5.4.13), encoded by WP_001234767.1 or ECMP0215613_RS13800.
- AMP + dUTP ⇌ ADP + dUDP in the cytosol. adenylate kinase (dUTP), encoded by 1116137.3.1085_17.peg.
- ATP + dUDP ⇌ ADP + dUTP in the cytosol. Nucleoside-Diphosphate Kinase (ATP:dUDP) (EC 2.7.4.6), encoded by ECMP0215613_RS15970 or WP_000963837.1.
- ATP + dUMP ⇌ ADP + dUDP in the cytosol. ATP:dUMP Phosphotransferase (EC 3.2.1.18), encoded by ECMP0215613_RS25200 or ECMP0215613_RS22860 or WP_001295237.1.
- Cytidine + UTP → CMP + H+ + UDP in the cytosol. UTPcytidine 5-phosphotransferase (EC 2.7.1.48), encoded by ECMP0215613_RS13805 or WP_001295424.1 or (WP_000808376.1 or ECMP0215613_RS17525).
- ATP + UDP ⇌ ADP + UTP in the cytosol. Nucleoside-Diphosphate Kinase (ATP:UDP) (EC 2.7.4.6), encoded by 1116137.3.3161_16.peg.
- Reduced thioredoxin + UTP → dUTP + H2O + Oxidized thioredoxin in the cytosol. ribonucleoside-triphosphate reductase (UTP) (EC 1.17.4.2), encoded by ECMP0215613_RS25975.
- AMP + UTP ⇌ ADP + UDP in the cytosol. Uridine triphosphate:AMP phosphotransferase (EC 2.7.4.10), encoded by 1116137.3.1085_17.peg.
- CDP + Reduced thioredoxin → dCDP + H2O + Oxidized thioredoxin in the cytosol. Ribonucleoside-Diphosphate Reductase (CDP) (EC 1.17.4.1), encoded by ECMP0215613_RS14650 or (ECMP0215613_RS16630 and ECMP0215613_RS16640 and ECMP0215613_RS16635) or ECMP0215613_RS14645.
- ATP + dGMP ⇌ ADP + dGDP in the cytosol. Deoxyguanylate Kinase (dGMP:ATP) (EC 2.7.4.12, 2.7.4.13, 2.7.4.8), encoded by (WP_001295237.1 or ECMP0215613_RS22860 or ECMP0215613_RS25200) or (WP_001295237.1 or ECMP0215613_RS22860 or ECMP0215613_RS25200).
- AMP + dGTP ⇌ ADP + dGDP in the cytosol. adenylate kinase (dGTP), encoded by 1116137.3.1085_17.peg.
- ATP + dGDP ⇌ ADP + dGTP in the cytosol. Nucleoside-Diphosphate Kinase (ATP:dGDP) (EC 2.7.4.6), encoded by ECMP0215613_RS15970 or WP_000963837.1.
- dGTP + H2O → Deoxyguanosine + triphosphate(5-) in the cytosol. Nucleoside triphosphate tripolyhydrolase (EC 3.1.5.1), encoded by WP_000057067.1.
- AMP + triphosphate(5-) ⇌ ADP + Diphosphate in the cytosol. adenylate kinase (Inorganic triphosphate) (EC 2.7.4.3), encoded by WP_001220233.1 or ECMP0215613_RS05495.
- ATP + Deoxyuridine → ADP + dUMP + H+ in the cytosol. Deoxyuridine Kinase (ATP:Deoxyuridine) (EC 2.7.1.145, 2.7.1.21), encoded by (WP_000068079.1 or ECMP0215613_RS09920) or WP_001421874.1.
- dUMP + 5,10-Methylenetetrahydrofolate → 7,8-Dihydrofolate + dTMP in the cytosol. Thymidylate Synthase (EC 2.1.1.45), encoded by 1116137.3.3498_20.peg.
- ATP + dTMP → ADP + dTDP in the cytosol. DTMP Kinase (EC 2.7.4.12, 2.7.4.13, 2.7.4.9), encoded by WP_001257000.1 or ECMP0215613_RS08735.
- AMP + dTTP ⇌ ADP + dTDP in the cytosol. adenylate kinase (dTTP), encoded by 1116137.3.1085_17.peg.
- ATP + dTDP ⇌ ADP + dTTP in the cytosol. Nucleoside-Diphosphate Kinase (ATP:dTDP) (EC 2.7.4.6), encoded by ECMP0215613_RS15970 or WP_000963837.1.
- Deoxyuridine + phosphate ⇌ 2-Deoxy-D-ribose 1-phosphate + uracil in the cytosol. Deoxyuridine Phosphorylase (EC 2.4.2.1, 2.4.2.2, 2.4.2.3, 2.4.2.4), encoded by ECMP0215613_RS27180 or (WP_000224879.1 or WP_000084573.1).
- Guanosine 3-diphosphate 5-triphosphate + H2O → H+ + phosphate + Guanosine 3,5-bis(diphosphate) in the cytosol. guanosine-5-triphosphate,3-diphosphate diphosphatase (EC 3.6.1.40), encoded by WP_001299253.1 or ECMP0215613_RS23565.
- H2O + Guanosine 3,5-bis(diphosphate) → GDP + Diphosphate in the cytosol. guanosine-3,5-bis(diphosphate) 3-diphosphatase (EC 3.1.7.2), encoded by ECMP0215613_RS17165 or ECMP0215613_RS22870.
- H2O + Inosine → Hypoxanthine + D-ribose in the cytosol. Inosine hydrolase (EC 3.2.2.8), encoded by ECMP0215613_RS03155 or ECMP0215613_RS14295.
- ATP + GDP ⇌ ADP + GTP in the cytosol. Nucleoside-Diphosphate Kinase (ATP:GDP) (EC 2.7.4.6), encoded by ECMP0215613_RS15970 or WP_000963837.1.
- ATP + dIDP ⇌ ADP + dITP(4-) in the cytosol. Nucleoside-Diphosphate Kinase (ATP:DIDP) (EC 2.7.4.6), encoded by WP_000963837.1.
- ATP + Nucleoside phosphate ⇌ ADP + Nucleoside diphosphate in the cytosol. ATP:nucleoside-phosphate phosphotransferase, encoded by WP_001295237.1 or ECMP0215613_RS25200 or ECMP0215613_RS22860.
- dAMP(2-) + H2O → 2-deoxyadenosine + phosphate in the cytosol. 5-Nucleotidase (dAMP) (EC 3.1.3.5, 3.1.3.89), encoded by ECMP0215613_RS05525.
- 2-deoxyadenosine + H2O + H+ → Deoxyinosine + Ammonium in the cytosol. Deoxyadenosine Deaminase (EC 3.5.4.4), encoded by WP_000567490.1 or ECMP0215613_RS11920.
- AMP + H2O → Adenosine + phosphate in the cytosol. 5-Nucleotidase (AMP) (EC 3.1.3.5), encoded by ECMP0215613_RS05525.
- Adenosine + ATP → ADP + AMP + H+ in the cytosol. Adenosine Kinase (EC 2.7.1.20, 2.7.1.74), encoded by WP_001269520.1 or ECMP0215613_RS03530.
- dGMP + H2O → Deoxyguanosine + phosphate in the cytosol. 5-Nucleotidase (dGMP) (EC 3.1.3.5, 3.1.3.89), encoded by ECMP0215613_RS05525.
- 3,5-cyclic GMP(1-) + H2O → GMP + H+ in the cytosol. 3, 5-Cyclic-Nucleotide Phosphodiesterase (EC 3.1.4.17, 3.1.4.35), encoded by ECMP0215613_RS19415 or ECMP0215613_RS01565.
- ATP + GMP ⇌ ADP + GDP in the cytosol. Guanylate Kinase (GMP:ATP) (EC 2.7.4.8), encoded by (WP_001295237.1 or ECMP0215613_RS22860 or ECMP0215613_RS25200) or (WP_001295237.1 or ECMP0215613_RS22860 or ECMP0215613_RS25200).
- dATP + GMP ⇌ dADP + GDP in the cytosol. guanylate kinase (GMPdATP) (EC 2.7.4.8), encoded by ECMP0215613_RS25200 or ECMP0215613_RS22860 or WP_001295237.1.
- AMP + dATP ⇌ ADP + dADP in the cytosol. adenylate kinase (dATP), encoded by 1116137.3.1085_17.peg.
- ATP + dADP ⇌ ADP + dATP in the cytosol. Nucleoside-Diphosphate Kinase (ATP:dADP) (EC 2.7.4.6), encoded by ECMP0215613_RS15970 or WP_000963837.1.
- ATP + dAMP(2-) ⇌ ADP + dADP in the cytosol. ATP:AMP Phosphotransferase Ec:2.7.4.11, encoded by WP_001220233.1 or ECMP0215613_RS05495.
- GMP + 2 H+ + NADPH → IMP + NADP+ + Ammonium in the cytosol. GMP Reductase (EC 1.7.1.7), encoded by 1116137.3.687.peg.
- L-aspartate + GTP + IMP → N6-(1,2-Dicarboxyethyl)-AMP + GDP + 2 H+ + phosphate in the cytosol. Adenylosuccinate Synthase (EC 6.3.4.4), encoded by 1116137.3.5096.peg.
- H2O + IMP + NAD+ → H+ + NADH + Xanthosine 5-phosphate in the cytosol. IMP Dehydrogenase (EC 1.1.1.205), encoded by 1116137.3.3149_19.peg.
- ATP + L-glutamine + H2O + Xanthosine 5-phosphate → AMP + L-glutamate + GMP + 2 H+ + Diphosphate in the cytosol. GMP Synthase (EC 6.3.5.2), encoded by 1116137.3.3150_17.peg.
- GMP + H2O → Guanosine + phosphate in the cytosol. 5-Nucleotidase (GMP) (EC 3.1.3.5), encoded by ECMP0215613_RS05525.
- Guanosine + H2O → Guanine + D-ribose in the cytosol. Guanosine ribohydrolase (EC 3.2.2.1), encoded by ECMP0215613_RS14295 or ECMP0215613_RS03155.
- ATP + Guanosine → ADP + GMP + H+ in the cytosol. guanosine kinase (EC 2.7.1.73), encoded by ECMP0215613_RS05510.
- Guanosine + H2O + H+ ⇌ Ammonium + xanthosine in the cytosol. Guanosine Aminohydrolase (EC 3.5.4.15), encoded by ECMP0215613_RS13630.
- H2O + xanthosine → D-ribose + Xanthine in the cytosol. Xanthosine hydrolase (EC 3.2.2.8), encoded by ECMP0215613_RS03155 or ECMP0215613_RS14295.
- H2O + Xanthosine 5-phosphate → phosphate + xanthosine in the cytosol. 5-Nucleotidase (XMP) (EC 3.1.3.5), encoded by ECMP0215613_RS05525.
- ADP + Reduced thioredoxin → dADP + H2O + Oxidized thioredoxin in the cytosol. Ribonucleoside-Diphosphate Reductase (ADP) (EC 1.17.4.1), encoded by ECMP0215613_RS14650 or (ECMP0215613_RS16630 and ECMP0215613_RS16640 and ECMP0215613_RS16635) or ECMP0215613_RS14645.
- GDP + Reduced thioredoxin → dGDP + H2O + Oxidized thioredoxin in the cytosol. Ribonucleoside-Diphosphate Reductase (GDP) (EC 1.17.4.1), encoded by ECMP0215613_RS14650 or (ECMP0215613_RS16635 and ECMP0215613_RS16640 and ECMP0215613_RS16630) or ECMP0215613_RS14645.
- Reduced thioredoxin + UDP → dUDP + H2O + Oxidized thioredoxin in the cytosol. Ribonucleoside-Diphosphate Reductase (UDP) (EC 1.17.4.1), encoded by ECMP0215613_RS14650 or (ECMP0215613_RS16635 and ECMP0215613_RS16630 and ECMP0215613_RS16640) or ECMP0215613_RS14645.
- ATP + Reduced thioredoxin → dATP + H2O + Oxidized thioredoxin in the cytosol. ribonucleoside-triphosphate reductase (ATP) (EC 1.17.4.2), encoded by ECMP0215613_RS25975.
- GTP + Reduced thioredoxin → dGTP + H2O + Oxidized thioredoxin in the cytosol. ribonucleoside-triphosphate reductase (GTP) (EC 1.17.4.2), encoded by ECMP0215613_RS25975.
- ATP + H+ + sulfate → 5-adenylyl sulfate(2-) + Diphosphate in the cytosol. Sulfate Adenylyltransferase (EC 2.7.7.4), encoded by 1116137.3.3371_9.peg or 1116137.3.3372_10.peg.
- 5-adenylyl sulfate(2-) + ATP → ADP + H+ + Phosphoadenosine phosphosulfate in the cytosol. Adenylyl-Sulfate Kinase (EC 2.7.1.25), encoded by 1116137.3.3370.peg.
- ATP + Thymidine → ADP + dTMP + H+ in the cytosol. Thymidine Kinase (ATP:Thymidine) (EC 2.7.1.145, 2.7.1.21), encoded by (ECMP0215613_RS09920 or WP_000068079.1) or WP_001421874.1.
- ATP + UMP ⇌ ADP + UDP in the cytosol. UMP Kinase (EC 2.7.4.14, 2.7.4.22, 2.7.4.4), encoded by (ECMP0215613_RS05495 or WP_001220233.1) or (ECMP0215613_RS25200 or ECMP0215613_RS22860 or WP_001295237.1).
- Cytidine + ITP(3-) → CMP + H+ + IDP(3-) in the cytosol. ITPcytidine 5-phosphotransferase (EC 2.7.4.14), encoded by (ECMP0215613_RS07740 or WP_000125016.1) or (WP_000808376.1 or ECMP0215613_RS17525).
- ATP + IDP(3-) ⇌ ADP + ITP(3-) in the cytosol. Nucleoside-Diphosphate Kinase (ATP:IDP) (EC 2.7.4.6), encoded by ECMP0215613_RS15970 or WP_000963837.1.